# Cardiolipin Biosynthesis CL(18:1(9Z)/16:0/22:5(7Z,10Z,13Z,16Z,19Z)/22:5(7Z,10Z,13Z,16Z,19Z)) (SMP0028918, PW029795)

Organism: Homo sapiens
Category: Metabolic

## Summary
Cardiolipin (CL) is an important component of the inner mitochondrial membrane where it constitutes about 20% of the total lipid composition. It is essential for the optimal function of numerous enzymes that are involved in mitochondrial energy metabolism. (Wikipedia) Cardiolipin biosynthesis occurs mainly in the mitochondria, but there also exists an alternative synthesis route for CDP-diacylglycerol that takes place in the endoplasmic reticulum. This second route may supplement this pathway. All membrane-localized enzymes are coloured dark green in the image. First, dihydroxyacetone phosphate (or glycerone phosphate) from glycolysis is used by the cytosolic enzyme glycerol-3-phosphate dehydrogenase [NAD(+)] to synthesize sn-glycerol 3-phosphate. Second, the mitochondrial outer membrane enzyme glycerol-3-phosphate acyltransferase esterifies an acyl-group to the sn-1 position of sn-glycerol 3-phosphate to form 1-acyl-sn-glycerol 3-phosphate (lysophosphatidic acid or LPA). Third, the enzyme 1-acyl-sn-glycerol-3-phosphate acyltransferase converts LPA into phosphatidic acid (PA or 1,2-diacyl-sn-glycerol 3-phosphate) by esterifying an acyl-group to the sn-2 position of the glycerol backbone. PA is then transferred to the inner mitochondrial membrane to continue cardiolipin synthesis. Fourth, magnesium-dependent phosphatidate cytidylyltransferase catalyzes the conversion of PA into CDP-diacylglycerol. Fifth, CDP-diacylglycerol--glycerol-3-phosphate 3-phosphatidyltransferase synthesizes phosphatidylglycerophosphate (PGP). Sixth, phosphatidylglycerophosphatase and protein-tyrosine phosphatase dephosphorylates PGP to form phosphatidylglycerol (PG). Last, cardiolipin synthase catalyzes the synthesis of cardiolipin by transferring a phosphatidyl group from a second CDP-diacylglycerol to PG. It requires a divalent metal cation cofactor.

## Reactions
1. NADH + Dihydroxyacetone phosphate + Hydrogen Ion => NAD + Glycerol 3-phosphate; catalysed by Glycerol-3-phosphate dehydrogenase [NAD(+)], cytoplasmic (GPD1)
2. Oleoyl-CoA + Glycerol 3-phosphate => Coenzyme A + LPA(18:1(9Z)/0:0); catalysed by Glycerol-3-phosphate acyltransferase 1, mitochondrial (GPAM)
3. LPA(18:1(9Z)/0:0) + Palmityl-CoA => Coenzyme A + PA(18:1(9Z)/16:0); catalysed by 1-acyl-sn-glycerol-3-phosphate acyltransferase epsilon (AGPAT5)
4. PA(18:1(9Z)/16:0) + Cytidine triphosphate => CDP-DG(18:1(9Z)/16:0) + Pyrophosphate; catalysed by Phosphatidate cytidylyltransferase 2 (CDS2); EC 2.7.7.41
5. CDP-DG(18:1(9Z)/16:0) + Glycerol 3-phosphate => Cytidine monophosphate + PGP(18:1(9Z)/16:0); catalysed by CDP-diacylglycerol--glycerol-3-phosphate 3-phosphatidyltransferase, mitochondrial (PGS1); EC 2.7.8.5
6. PGP(18:1(9Z)/16:0) + Water => PG(18:1(9Z)/16:0) + Phosphate; catalysed by Phosphatidylglycerophosphatase and protein-tyrosine phosphatase 1 (PTPMT1)
7. CDP-DG(22:5(7Z,10Z,13Z,16Z,19Z)/22:5(7Z,10Z,13Z,16Z,19Z)) + PG(18:1(9Z)/16:0) => Cytidine monophosphate + CL(18:1(9Z)/16:0/22:5(7Z,10Z,13Z,16Z,19Z)/22:5(7Z,10Z,13Z,16Z,19Z)); catalysed by Cardiolipin synthase (CRLS1)

## Linked pathways
Glycolysis via Dihydroxyacetone phosphate

## Proteins
Phosphatidate cytidylyltransferase 2 (CDS2, O95674); Cardiolipin synthase (CRLS1, Q9UJA2); CDP-diacylglycerol--glycerol-3-phosphate 3-phosphatidyltransferase, mitochondrial (PGS1, Q32NB8); Glycerol-3-phosphate acyltransferase 1, mitochondrial (GPAM, Q9HCL2); Glycerol-3-phosphate dehydrogenase [NAD(+)], cytoplasmic (GPD1, P21695); Phosphatidylglycerophosphatase and protein-tyrosine phosphatase 1 (PTPMT1, Q8WUK0); 1-acyl-sn-glycerol-3-phosphate acyltransferase epsilon (AGPAT5, Q9NUQ2)

## Metabolites
CDP-DG(18:1(9Z)/16:0); CDP-DG(22:5(7Z,10Z,13Z,16Z,19Z)/22:5(7Z,10Z,13Z,16Z,19Z)); CL(18:1(9Z)/16:0/22:5(7Z,10Z,13Z,16Z,19Z)/22:5(7Z,10Z,13Z,16Z,19Z)); Coenzyme A; Cytidine monophosphate; Cytidine triphosphate; Dihydroxyacetone phosphate; Glycerol 3-phosphate; Hydrogen Ion; LPA(18:1(9Z)/0:0); NAD; NADH; Oleoyl-CoA; PA(18:1(9Z)/16:0); PG(18:1(9Z)/16:0); PGP(18:1(9Z)/16:0); Palmityl-CoA; Phosphate; Pyrophosphate; Water

## References
PMID 16678169, PMID 21173190, PMID 22409430, PMID 18238778, PMID 16460752, PMID 24549054, PMID 7772607, PMID 14702039, PMID 17974005